Path2Models BMID000000141639: beta-Alanine metabolism
Organism: Sphaerochaeta globosa (strain ATCC BAA-1886 / DSM 22777 / Buddy)
1 reaction and 1 gene.
The model assigns no subsystems; reactions are grouped by the KEGG pathway of their KEGG reaction, so a group may be only a fragment of its pathway. Arrows are two-way because the pipeline did not curate directions.

1. 5,6-Dihydrouracil amidohydrolase (MNXR1580_i), EC 3.5.2.2
   H2O + 5,6-dihydrouracil <=> H(+) + N-carbamoyl-beta-alaninate  (intracellular)
   Genes: SpiBuddy_2091
   KEGG R02269